Ubiquinone and other terpenoid-quinone biosynthesis in Helicobacter pylori oki154
Subsystem of 1382923.3 (emmamglass/PATHGENN), a genome-scale metabolic model of Helicobacter pylori oki154. It holds 19 reactions and 12 genes.
The model file names no subsystems; reactions are grouped by the subsystem or pathway that their identifiers have in BiGG, VMH, KEGG or MetaCyc, so a group may be only a fragment of its pathway.
Gene identifiers with a prefix, such as hcn:HPB14_07135, appear to be sequence matches in KEGG and can belong to other species.

1. R08774, EC 2.1.1.201
   2-Polyprenyl-6-methoxy-1,4-benzoquinone + S-Adenosyl-L-methionine <-> 2-Polyprenyl-3-methyl-6-methoxy-1,4-benzoquinone + S-Adenosyl-homocysteine + H+  (cytosol)
   Genes: hcn:HPB14_07135 or csc:Csac_2481

2. S-Adenosyl-L-Methione:Demethylmenaquinone Methyltransferase, EC 2.1.1.163
   2dmmq7 + S-Adenosyl-L-methionine <-> mql7 + S-Adenosyl-homocysteine + H+  (cytosol)
   Genes: hcn:HPB14_07135 or csc:Csac_2481

3. S-adenosyl-L-methione:demethylmenaquinol methyltransferase, EC 2.1.1.163
   Demethylmenaquinol + S-Adenosyl-L-methionine <-> Menaquinol + S-Adenosyl-homocysteine + H+  (cytosol)
   Genes: hcn:HPB14_07135 or csc:Csac_2481

4. R05614, EC 2.1.1.64
   2-Octaprenyl-3-methyl-5-hydroxy-6-methoxy-1,4-benzoquinone + S-Adenosyl-L-methionine <-> Ubiquinone-8 + S-Adenosyl-homocysteine + 3 H+  (cytosol)
   Genes: tig:THII_0670

5. S-Adenosyl-L-Methionine:3-(All-Trans-Octaprenyl)Benzene-1,2-Diol 2-O-Methyltransferase, EC 2.1.1.222
   2-Octaprenyl-6-hydroxyphenol + S-Adenosyl-L-methionine <-> 2-Octaprenyl-6-methoxyphenol + S-Adenosyl-homocysteine + H+  (cytosol)
   Genes: tig:THII_0670

6. S-Adenosyl-L-Methionine:3-Polyprenylcatechol 1-O-Methyltransferase;, EC 2.1.1.-, 2.1.1.222
   3-Polyprenylcatechol + S-Adenosyl-L-methionine <-> 2-Polyprenyl-6-methoxyphenol + S-Adenosyl-homocysteine + H+  (cytosol)
   Genes: tig:THII_0670

7. R08781, EC 2.1.1.114, 2.1.1.64
   2-Polyprenyl-3-methyl-5-hydroxy-6-methoxy-1,4-benzoquinone + S-Adenosyl-L-methionine <-> S-Adenosyl-homocysteine + Q  (cytosol)
   Genes: tig:THII_0670

8. Nadh:Menaquinone Oxidoreductase, EC 1.6.5.2
   NADH + H+ + mql7 <-> NAD + Menaquinol  (cytosol)
   Genes: nfl:COO91_09406

9. rxn03397_c, EC 2.1.1.201
   2-Octaprenyl-6-methoxy-1,4-benzoquinone + S-Adenosyl-L-methionine -> 2-Octaprenyl-3-methyl-6-methoxy-1,4-benzoquinone + S-Adenosyl-homocysteine + H+  (cytosol)
   Genes: hcn:HPB14_07135 or csc:Csac_2481

10. rxn04674, EC 2.1.1.163
   Demethylphylloquinone + S-Adenosyl-L-methionine -> Vitamin K1 + S-Adenosyl-homocysteine + H+  (cytosol)
   Genes: hcn:HPB14_07135 or csc:Csac_2481

11. R08588, EC 1.21.-.-
   Dehypoxanthine futalosine -> Cyclic de-hypoxanthine futalosine + 2 H+  (cytosol)
   Genes: saf:SULAZ_1656 or hpye:HPOKI154_03355

12. 4-hydroxy-3-polyprenylbenzoate carboxy-lyase, EC 4.1.1.-
   2-Polyprenylphenol + CO2 <-> 4-Hydroxy-3-polyprenylbenzoate + H+  (cytosol)
   Genes: hpye:HPOKI154_07385 or hpye:HPOKI154_05255

13. Polyisopentenylpyrolinate:4-hydroxybenzoate nonaprenyltransferase, EC 2.5.1.-, 2.5.1.39
   Polyprenyl diphosphate + 4-Hydroxybenzoate <-> PPi + H+ + 4-Hydroxy-3-polyprenylbenzoate  (cytosol)
   Genes: hpye:HPOKI154_06880

14. 4-Hydroxybenzoyl-CoA hydrolase, EC 3.1.2.23
   4-Hydroxybenzoyl-CoA + H2O -> CoA + H+ + 4-Hydroxybenzoate  (cytosol)
   Genes: ebh:BSEPE_1076

15. All-Trans-Octaprenyl-Diphosphate:4-Hydroxybenzoate 3-Octaprenyltransferase, EC 2.5.1.-, 2.5.1.39
   4-Hydroxybenzoate + Farnesylfarnesylgeraniol -> 3-Octaprenyl-4-hydroxybenzoate + PPi + H+  (cytosol)
   Genes: hpye:HPOKI154_06880

16. chorismate pyruvate-lyase (4-hydroxybenzoate-forming), EC 4.1.3.40
   Pyruvate + 4-Hydroxybenzoate -> Chorismate  (cytosol)

17. Tyrosine Transaminase, EC 2.6.1.1, 2.6.1.5, 2.6.1.57
   L-Tyrosine + 2-Oxoglutarate <-> L-Glutamate + p-hydroxyphenylpyruvate  (cytosol)
   Genes: hpye:HPOKI154_03425

18. RXN-2562, EC 2.1.1.95
   delta-Tocopherol + S-Adenosyl-L-methionine -> beta-Tocopherol + S-Adenosyl-homocysteine + H+  (cytosol)
   Genes: moc:BB934_00915

19. S-adenosyl-L-methionine:gamma-tocopherol 5-O-methyltransferase, EC 2.1.1.95
   gamma-Tocopherol + S-Adenosyl-L-methionine -> Vitamin E + S-Adenosyl-homocysteine + H+  (cytosol)
   Genes: moc:BB934_00915